KBase model GCF_000972865.1: Glycine, serine and threonine metabolism
Organism: Pseudoxanthomonas suwonensis
23 reactions and 26 genes.
The model file names no subsystems; reactions are grouped by the subsystem or pathway that their identifiers have in BiGG, VMH, KEGG or MetaCyc, so a group may be only a fragment of its pathway.

reaction | equation | compartment | EC | gene rule | PMID
ATP:L-aspartate 4-phosphotransferase | ATP + L-Aspartate <-> ADP + 4-Phospho-L-aspartate | cytosol | 2.7.2.4 | WQ53_RS12345 and WQ53_RS12075 and WQ53_RS01160 | -
L-Aspartate-4-semialdehyde:NADP+ oxidoreductase (phosphorylating) | NADPH + H+ + 4-Phospho-L-aspartate -> NADP + Phosphate + L-Aspartate4-semialdehyde | cytosol | 1.2.1.11 | WQ53_RS01720 | -
L-Homoserine:NAD+ oxidoreductase | NAD + L-Homoserine <-> NADH + H+ + L-Aspartate4-semialdehyde | cytosol | 1.1.1.3 | WQ53_RS12075 and WQ53_RS01160 | -
L-Homoserine:NADP+ oxidoreductase | NADP + L-Homoserine <-> NADPH + H+ + L-Aspartate4-semialdehyde | cytosol | 1.1.1.3 | WQ53_RS12075 and WQ53_RS01160 | -
D-Glycerate:NADP+ 2-oxidoreductase | NADP + Glycerate <-> NADPH + H+ + Hydroxypyruvate | cytosol | 1.1.1.79, 1.1.1.81 | WQ53_RS01725 | -
D-Glycerate:NAD+ 2-oxidoreductase | NAD + Glycerate <-> NADH + H+ + Hydroxypyruvate | cytosol | 1.1.1.26, 1.1.1.29, 1.1.1.81 | WQ53_RS01725 | -
ATP:L-homoserine O-phosphotransferase | ATP + L-Homoserine <-> ADP + H+ + O-Phospho-L-homoserine | cytosol | 2.7.1.39 | WQ53_RS01155 | -
O-phospho-L-homoserine phosphate-lyase (adding water;L-threonine-forming) | H2O + O-Phospho-L-homoserine -> Phosphate + L-Threonine | cytosol | 4.2.3.1, 4.2.99.2 | WQ53_RS01150 and WQ53_RS01315 | -
L-threonine ammonia-lyase (2-oxobutanoate-forming) | L-Threonine -> NH3 + 2-Oxobutyrate | cytosol | 4.3.1.19 | WQ53_RS05110 | -
L-Threonine:NAD+ oxidoreductase | NAD + L-Threonine <-> NADH + H+ + L-2-Amino-acetoacetate | cytosol | 1.1.1.103 | WQ53_RS03445 | -
Acetyl-CoA:glycine C-acetyltransferase | Acetyl-CoA + Glycine <-> CoA + L-2-Amino-acetoacetate | cytosol | 2.3.1.29 | WQ53_RS03515 | -
O-phospho-L-serine phosphohydrolase | H2O + phosphoserine -> Phosphate + L-Serine | cytosol | 3.1.3.3 | WQ53_RS02465 and WQ53_RS06130 and WQ53_RS01815 | -
L-serine ammonia-lyase | L-Serine -> NH3 + Pyruvate | cytosol | 4.2.1.13, 4.3.1.17, 4.3.1.19 | WQ53_RS12085 | -
5,10-Methylenetetrahydrofolate:glycine hydroxymethyltransferase | H2O + Glycine + 5-10-Methylenetetrahydrofolate <-> L-Serine + Tetrahydrofolate | cytosol | 2.1.2.1 | WQ53_RS11335 | -
L-serine hydro-lyase [adding 1-C-(indol-3-yl)glycerol 3-phosphate; L-tryptophan and glyceraldehyde-3-phosphate-forming] | L-Serine + Indoleglycerol phosphate -> H2O + L-Tryptophan + Glyceraldehyde3-phosphate | cytosol | 4.2.1.20 | WQ53_RS01665 and WQ53_RS01660 | -
S-aminomethyldihydrolipoylprotein:(6S)-tetrahydrofolate aminomethyltransferase (ammonia-forming) | Tetrahydrofolate + S-Aminomethyldihydrolipoylprotein -> NH3 + 5-10-Methylenetetrahydrofolate + Dihydrolipolprotein | cytosol | 2.1.2.10 | WQ53_RS04525 and WQ53_RS04520 | -
dihydrolipoylprotein:NAD+ oxidoreductase | NAD + Dihydrolipolprotein <-> NADH + H+ + Lipoylprotein | cytosol | 1.8.1.4 | (WQ53_RS04520 and WQ53_RS02780) or WQ53_RS04520 | -
glycine:lipoylprotein oxidoreductase (decarboxylating and acceptor-aminomethylating) | Glycine + H+ + Lipoylprotein -> CO2 + S-Aminomethyldihydrolipoylprotein | cytosol | 1.4.4.2 | WQ53_RS02780 | -
3-Phospho-D-glycerate:NAD+ 2-oxidoreductase | NAD + 3-Phosphoglycerate <-> NADH + H+ + 3-Phosphonooxypyruvate | cytosol | 1.1.1.95 | WQ53_RS14260 | -
3-Phosphoserine:2-oxoglutarate aminotransferase | 2-Oxoglutarate + phosphoserine <-> L-Glutamate + 3-Phosphonooxypyruvate | cytosol | 2.6.1.52 | WQ53_RS14740 | -
L-cystathionine cysteine-lyase (deaminating; 2-oxobutanoate-forming) | H2O + Cystathionine -> NH3 + L-Cysteine + 2-Oxobutyrate | cytosol | 4.4.1.1 | WQ53_RS11070 | -
D-serine ammonia-lyase | D-Serine -> NH3 + Pyruvate | cytosol | 4.3.1.18 | WQ53_RS08630 | -
choline dehydrogenase | NAD + Choline <-> NADH + H+ + Betaine aldehyde | cytosol | 1.1.1.1 | WQ53_RS04495 | -